One subsystem of AGORA 1.03 Dialister succinatiphilus YIT 11850, a genome-scale metabolic model of Dialister succinatiphilus YIT 11850: 9 reactions and 12 genes.

- 2-Hydroxybutyrate + Nicotinamide adenine dinucleotide <=> 2-Oxobutanoate + proton + Nicotinamide adenine dinucleotide - reduced in the cytosol. 2-Hydroxybutyrate:NAD+ Oxidoreductase (EC 1.1.1.27), encoded by g.27482.CDS.816 or g.27482.CDS.1965.
- acetoacetate + ATP + Coenzyme A => Acetoacetyl-CoA + AMP + Diphosphate in the cytosol. Acetoacetyl Coenzyme A:Acetate Coa-Transferase (EC 6.2.1.16), encoded by unknown gene and (g.27482.CDS.194 or g.27482.CDS.1473 or g.27482.CDS.1312).
- Succinyl-CoA <=> (R)-methylmalonyl-CoA(5-) in the cytosol. Methylmalonyl-CoA mutase, encoded by g.27482.CDS.1953 or g.27482.CDS.1798 or g.27482.CDS.1328 or g.27482.CDS.1388.
- (R)-methylmalonyl-CoA(5-) <=> (S)-methylmalonyl-CoA(5-) in the cytosol. methylmalonyl-CoA epimerase (EC 5.1.99.1), encoded by g.27482.CDS.1494.
- (S)-methylmalonyl-CoA(5-) + pyruvate <=> Oxaloacetate + Propanoyl-CoA in the cytosol. S 2 Methyl 3 oxopropanoyl CoA pyruvate carboxyltransferase, encoded by g.27482.CDS.59.
- Malonyl-CoA + pyruvate <=> Acetyl-CoA + Oxaloacetate in the cytosol. Malonyl CoA pyruvate carboxytransferase, encoded by g.27482.CDS.59.
- hydrogenphosphate + Propanoyl-CoA => Coenzyme A + Propanoyl phosphate in the cytosol. Phosphate acetyltransferase (EC 2.3.1.222, 2.3.1.8), no gene assigned.
- ADP + Propanoyl phosphate <=> ATP + propionate in the cytosol. Propionate kinase (EC 2.7.2.15), no gene assigned.
- Coenzyme A + 3-oxopropanoate + Nicotinamide adenine dinucleotide phosphate <=> proton + Malonyl-CoA + Nicotinamide adenine dinucleotide phosphate - reduced in the cytosol. 3-Oxopropanoate:NADP+ oxidoreductase (decarboxylating, CoA-acetylating), encoded by g.27482.CDS.749.

Genes: g.27482.CDS.816, g.27482.CDS.1965, g.27482.CDS.194, g.27482.CDS.1473, g.27482.CDS.1312, g.27482.CDS.59, g.27482.CDS.1494, g.27482.CDS.1953, g.27482.CDS.1798, g.27482.CDS.1328, g.27482.CDS.1388, g.27482.CDS.749

Subsystem: Propanoate metabolism